Fatty acid synthesis in Lactobacillus rhamnosus LMS2 1
Subsystem of AGORA2 Lactobacillus rhamnosus LMS2 1, a genome-scale metabolic model of Lactobacillus rhamnosus LMS2 1, version 2.01. It holds 89 reactions and 8 genes.
Reactions are grouped by the subsystem they have in other AGORA2 strains.

1. 3-oxoacyl-[acyl-carrier-protein] synthase (n-C10:0), EC 2.3.1.41
   proton + Malonyl-[acyl-carrier protein] + Octanoyl-ACP (n-C8:0ACP) → 3-Oxodecanoyl-[acyl-carrier protein] + acyl carrier protein + Carbon dioxide  (cytoplasm)
   Genes: 525361.3.peg.2333 and 525361.3.peg.2338
   MetaNetX MNXR81380

2. 3-oxoacyl-[acyl-carrier-protein] reductase (n-C10:0), EC 1.1.1.100
   3-Oxodecanoyl-[acyl-carrier protein] + proton + Nicotinamide adenine dinucleotide phosphate - reduced ⇌ (R)-3-Hydroxydecanoyl-[acyl-carrier protein] + Nicotinamide adenine dinucleotide phosphate  (cytoplasm)
   Genes: 525361.3.peg.1949 or 525361.3.peg.2337 or 525361.3.peg.844
   MetaNetX MNXR68183

3. 3-hydroxyacyl-[acyl-carrier-protein] dehydratase (n-C10:0), EC 4.2.1.59
   (R)-3-Hydroxydecanoyl-[acyl-carrier protein] → Water + trans-Dec-2-enoyl-[acyl-carrier protein]  (cytoplasm)
   Genes: 525361.3.peg.2331 or 525361.3.peg.2340
   MetaNetX MNXR68167

4. 10-methyl-undecanoyl-ACPmalonyl-[acyl-carrier-protein] C-acyltransferase (decarboxylating), EC 2.3.1.41
   10-methyl-undecanoyl-ACP + proton + Malonyl-[acyl-carrier protein] → 12-methyl-3-oxo-tridecanoyl-ACP + acyl carrier protein + Carbon dioxide  (cytoplasm)
   Genes: 525361.3.peg.2333 and 525361.3.peg.2338
   MetaNetX MNXR47572

5. 12-methyl-3-oxo-tridecanoyl-ACPNADP+ oxidoreductase, EC 1.1.1.100
   12-methyl-3-oxo-tridecanoyl-ACP + proton + Nicotinamide adenine dinucleotide phosphate - reduced ⇌ 12-methyl-3-hydroxy-tridecanoyl-ACP + Nicotinamide adenine dinucleotide phosphate  (cytoplasm)
   Genes: 525361.3.peg.1949 or 525361.3.peg.2337 or 525361.3.peg.844
   MetaNetX MNXR27700

6. 12-methyl-3-hydroxy-tridecanoyl-ACP hydro-lyase, EC 4.2.1.59
   12-methyl-3-hydroxy-tridecanoyl-ACP → 12-methyl-trans-tridec-2-enoyl-ACP + Water  (cytoplasm)
   Genes: 525361.3.peg.2331 or 525361.3.peg.2340
   MetaNetX MNXR27701

7. 10-methyl-dodecanoyl-ACPmalonyl-[acyl-carrier-protein] C-acyltransferase (decarboxylating), EC 2.3.1.41
   10-methyl-dodecanoyl-ACP + proton + Malonyl-[acyl-carrier protein] → 12-methyl-3-oxo-tetra-decanoyl-ACP + acyl carrier protein + Carbon dioxide  (cytoplasm)
   Genes: 525361.3.peg.2333 and 525361.3.peg.2338
   MetaNetX MNXR47558

8. 12-methyl-3-oxo-tetra-decanoyl-ACPNADP+ oxidoreductase, EC 1.1.1.100
   12-methyl-3-oxo-tetra-decanoyl-ACP + proton + Nicotinamide adenine dinucleotide phosphate - reduced ⇌ 12-methyl-3-hydroxy-tetra-decanoyl-ACP + Nicotinamide adenine dinucleotide phosphate  (cytoplasm)
   Genes: 525361.3.peg.1949 or 525361.3.peg.2337 or 525361.3.peg.844
   MetaNetX MNXR27650

9. 12-methyl-3-hydroxy-tetra-decanoyl-ACP hydro-lyase, EC 4.2.1.59
   12-methyl-3-hydroxy-tetra-decanoyl-ACP → 12-methyl-trans-tetra-dec-2-enoyl-ACP + Water  (cytoplasm)
   Genes: 525361.3.peg.2331 or 525361.3.peg.2340
   MetaNetX MNXR27651

10. 11-methyl-dodecanoyl-ACPmalonyl-[acyl-carrier-protein] C-acyltransferase (decarboxylating), EC 2.3.1.41
   11-methyl-dodecanoyl-ACP + proton + Malonyl-[acyl-carrier protein] → 13-methyl-3-oxo-tetra-decanoyl-ACP + acyl carrier protein + Carbon dioxide  (cytoplasm)
   Genes: 525361.3.peg.2333 and 525361.3.peg.2338
   MetaNetX MNXR47565

11. 13-methyl-3-oxo-tetra-decanoyl-ACPNADP+ oxidoreductase, EC 1.1.1.100
   13-methyl-3-oxo-tetra-decanoyl-ACP + proton + Nicotinamide adenine dinucleotide phosphate - reduced ⇌ 13-methyl-3-hydroxy-tetra-decanoyl-ACP + Nicotinamide adenine dinucleotide phosphate  (cytoplasm)
   Genes: 525361.3.peg.1949 or 525361.3.peg.2337 or 525361.3.peg.844
   MetaNetX MNXR27675

12. 13-methyl-3-hydroxy-tetra-decanoyl-ACP hydro-lyase, EC 4.2.1.59
   13-methyl-3-hydroxy-tetra-decanoyl-ACP → 13-methyl-trans-tetra-dec-2-enoyl-ACP + Water  (cytoplasm)
   Genes: 525361.3.peg.2331 or 525361.3.peg.2340
   MetaNetX MNXR27676

13. 3-oxoacyl-[acyl-carrier-protein] synthase (n-C12:0), EC 2.3.1.41
   Decanoyl-ACP (n-C10:0ACP) + proton + Malonyl-[acyl-carrier protein] → 3-Oxododecanoyl-[acyl-carrier protein] + acyl carrier protein + Carbon dioxide  (cytoplasm)
   Genes: 525361.3.peg.2333 and 525361.3.peg.2338
   MetaNetX MNXR81381

14. 3-oxoacyl-[acyl-carrier-protein] reductase (n-C12:0), EC 1.1.1.100
   3-Oxododecanoyl-[acyl-carrier protein] + proton + Nicotinamide adenine dinucleotide phosphate - reduced ⇌ (R)-3-Hydroxydodecanoyl-[acyl-carrier protein] + Nicotinamide adenine dinucleotide phosphate  (cytoplasm)
   Genes: 525361.3.peg.1949 or 525361.3.peg.2337 or 525361.3.peg.844
   MetaNetX MNXR68184

15. 3-hydroxyacyl-[acyl-carrier-protein] dehydratase (n-C12:0), EC 4.2.1.59
   (R)-3-Hydroxydodecanoyl-[acyl-carrier protein] → Water + trans-Dodec-2-enoyl-[acyl-carrier protein]  (cytoplasm)
   Genes: 525361.3.peg.2331 or 525361.3.peg.2340
   MetaNetX MNXR68168

16. 12-methyl-tridecanoyl-ACPmalonyl-[acyl-carrier-protein] C-acyltransferase (decarboxylating), EC 2.3.1.41
   12-methyl-tridecanoyl-ACP + proton + Malonyl-[acyl-carrier protein] → 14-methyl-3-oxo-pentadecanoyl-ACP + acyl carrier protein + Carbon dioxide  (cytoplasm)
   Genes: 525361.3.peg.2333 and 525361.3.peg.2338
   MetaNetX MNXR47573

17. 14-methyl-3-oxo-pentadecanoyl-ACPNADP+ oxidoreductase, EC 1.1.1.100
   14-methyl-3-oxo-pentadecanoyl-ACP + proton + Nicotinamide adenine dinucleotide phosphate - reduced ⇌ 14-methyl-3-hydroxy-pentadecanoyl-ACP + Nicotinamide adenine dinucleotide phosphate  (cytoplasm)
   Genes: 525361.3.peg.1949 or 525361.3.peg.2337 or 525361.3.peg.844
   MetaNetX MNXR27704

18. 14-methyl-3-hydroxy-pentadecanoyl-ACP hydro-lyase, EC 4.2.1.59
   14-methyl-3-hydroxy-pentadecanoyl-ACP → 14-methyl-trans-pentadec-2-enoyl-ACP + Water  (cytoplasm)
   Genes: 525361.3.peg.2331 or 525361.3.peg.2340
   MetaNetX MNXR27705

19. 12-methyl-tetra-decanoyl-ACPmalonyl-[acyl-carrier-protein] C-acyltransferase (decarboxylating), EC 2.3.1.41
   12-methyl-tetra-decanoyl-ACP + proton + Malonyl-[acyl-carrier protein] → 14-methyl-3-oxo-hexa-decanoyl-ACP + acyl carrier protein + Carbon dioxide  (cytoplasm)
   Genes: 525361.3.peg.2333 and 525361.3.peg.2338
   MetaNetX MNXR47559

20. 14-methyl-3-oxo-hexa-decanoyl-ACPNADP+ oxidoreductase, EC 1.1.1.100
   14-methyl-3-oxo-hexa-decanoyl-ACP + proton + Nicotinamide adenine dinucleotide phosphate - reduced ⇌ 14-methyl-3-hydroxy-hexa-decanoyl-ACP + Nicotinamide adenine dinucleotide phosphate  (cytoplasm)
   Genes: 525361.3.peg.1949 or 525361.3.peg.2337 or 525361.3.peg.844
   MetaNetX MNXR27654

21. 14-methyl-3-hydroxy-hexa-decanoyl-ACP hydro-lyase, EC 4.2.1.59
   14-methyl-3-hydroxy-hexa-decanoyl-ACP → 14-methyl-trans-hexa-dec-2-enoyl-ACP + Water  (cytoplasm)
   Genes: 525361.3.peg.2331 or 525361.3.peg.2340
   MetaNetX MNXR27655

22. 13-methyl-tetra-decanoyl-ACPmalonyl-[acyl-carrier-protein] C-acyltransferase (decarboxylating), EC 2.3.1.41
   13-methyl-tetra-decanoyl-ACP + proton + Malonyl-[acyl-carrier protein] → 15-methyl-3-oxo-hexa-decanoyl-ACP + acyl carrier protein + Carbon dioxide  (cytoplasm)
   Genes: 525361.3.peg.2333 and 525361.3.peg.2338
   MetaNetX MNXR47566

23. 15-methyl-3-oxo-hexa-decanoyl-ACPNADP+ oxidoreductase, EC 1.1.1.100
   15-methyl-3-oxo-hexa-decanoyl-ACP + proton + Nicotinamide adenine dinucleotide phosphate - reduced ⇌ 15-methyl-3-hydroxy-hexa-decanoyl-ACP + Nicotinamide adenine dinucleotide phosphate  (cytoplasm)
   Genes: 525361.3.peg.1949 or 525361.3.peg.2337 or 525361.3.peg.844
   MetaNetX MNXR27679

24. 15-methyl-3-hydroxy-hexa-decanoyl-ACP hydro-lyase, EC 4.2.1.59
   15-methyl-3-hydroxy-hexa-decanoyl-ACP → 15-methyl-trans-hexa-dec-2-enoyl-ACP + Water  (cytoplasm)
   Genes: 525361.3.peg.2331 or 525361.3.peg.2340
   MetaNetX MNXR27680

25. 3-oxoacyl-[acyl-carrier-protein] synthase (n-C14:0), EC 2.3.1.41
   Dodecanoyl-ACP (n-C12:0ACP) + proton + Malonyl-[acyl-carrier protein] → 3-Oxotetradecanoyl-[acyl-carrier protein] + acyl carrier protein + Carbon dioxide  (cytoplasm)
   Genes: 525361.3.peg.2333 and 525361.3.peg.2338
   MetaNetX MNXR81382

26. 3-oxoacyl-[acyl-carrier-protein] reductase (n-C14:0), EC 1.1.1.100
   3-Oxotetradecanoyl-[acyl-carrier protein] + proton + Nicotinamide adenine dinucleotide phosphate - reduced ⇌ (R)-3-Hydroxytetradecanoyl-[acyl-carrier protein] + Nicotinamide adenine dinucleotide phosphate  (cytoplasm)
   Genes: 525361.3.peg.1949 or 525361.3.peg.2337 or 525361.3.peg.844
   MetaNetX MNXR68185

27. 3-hydroxyacyl-[acyl-carrier-protein] dehydratase (n-C14:0), EC 4.2.1.59
   (R)-3-Hydroxytetradecanoyl-[acyl-carrier protein] → Water + trans-Tetradec-2-enoyl-[acyl-carrier protein]  (cytoplasm)
   Genes: 525361.3.peg.2331 or 525361.3.peg.2340
   MetaNetX MNXR68170

28. 3-oxoacyl-[acyl-carrier-protein] synthase (n-C16:0), EC 2.3.1.41
   proton + Malonyl-[acyl-carrier protein] + Myristoyl-ACP (n-C14:0ACP) → 3-Oxohexadecanoyl-[acyl-carrier protein] + acyl carrier protein + Carbon dioxide  (cytoplasm)
   Genes: 525361.3.peg.2333 and 525361.3.peg.2338
   MetaNetX MNXR81383

29. 3-oxoacyl-[acyl-carrier-protein] reductase (n-C16:0), EC 1.1.1.100
   3-Oxohexadecanoyl-[acyl-carrier protein] + proton + Nicotinamide adenine dinucleotide phosphate - reduced ⇌ R-3-hydroxypalmitoyl-[acyl-carrier protein] + Nicotinamide adenine dinucleotide phosphate  (cytoplasm)
   Genes: 525361.3.peg.1949 or 525361.3.peg.2337 or 525361.3.peg.844
   MetaNetX MNXR68186

30. 3-hydroxyacyl-[acyl-carrier-protein] dehydratase (n-C16:0), EC 4.2.1.59
   R-3-hydroxypalmitoyl-[acyl-carrier protein] → Water + trans-Hexadec-2-enoyl-[acyl-carrier protein]  (cytoplasm)
   Genes: 525361.3.peg.2331 or 525361.3.peg.2340
   MetaNetX MNXR68172

31. 3-oxoacyl-[acyl-carrier-protein] synthase (n-C18:0), EC 2.3.1.41
   proton + Malonyl-[acyl-carrier protein] + Palmitoyl-ACP (n-C16:0ACP) → 3-Oxooctadecanoyl-[acyl-carrier protein] + acyl carrier protein + Carbon dioxide  (cytoplasm)
   Genes: 525361.3.peg.2333 and 525361.3.peg.2338
   MetaNetX MNXR79893

32. 3-oxoacyl-[acyl-carrier-protein] reductase (n-C18:0), EC 1.1.1.100
   3-Oxooctadecanoyl-[acyl-carrier protein] + proton + Nicotinamide adenine dinucleotide phosphate - reduced ⇌ (R)-3-Hydroxyoctadecanoyl-[acyl-carrier protein] + Nicotinamide adenine dinucleotide phosphate  (cytoplasm)
   Genes: 525361.3.peg.1949 or 525361.3.peg.2337 or 525361.3.peg.844
   MetaNetX MNXR27735

33. 3-hydroxyacyl-[acyl-carrier-protein] dehydratase (n-C18:0), EC 4.2.1.59
   (R)-3-Hydroxyoctadecanoyl-[acyl-carrier protein] → Water + trans-octadec-2-enoyl-[acyl-carrier protein]  (cytoplasm)
   Genes: 525361.3.peg.2331 or 525361.3.peg.2340
   MetaNetX MNXR27736

34. 2-methylpropionyl-ACPmalonyl-[acyl-carrier-protein] C-acyltransferase (decarboxylating), EC 2.3.1.41
   2-methylpropionyl-ACP,isobutyryl-ACP + proton + Malonyl-[acyl-carrier protein] → 4-methyl-3-oxo-pentanoyl-ACP + acyl carrier protein + Carbon dioxide  (cytoplasm)
   Genes: 525361.3.peg.2333 and 525361.3.peg.2338
   MetaNetX MNXR47568

35. 4-methyl-3-oxo-pentanoyl-ACPNADP+ oxidoreductase, EC 1.1.1.100
   4-methyl-3-oxo-pentanoyl-ACP + proton + Nicotinamide adenine dinucleotide phosphate - reduced ⇌ 4-methyl-3-hydroxy-pentanoyl-ACP + Nicotinamide adenine dinucleotide phosphate  (cytoplasm)
   Genes: 525361.3.peg.1949 or 525361.3.peg.2337 or 525361.3.peg.844
   MetaNetX MNXR27684

36. 4-methyl-3-hydroxy-pentanoyl-ACP hydro-lyase, EC 4.2.1.59
   4-methyl-3-hydroxy-pentanoyl-ACP → 4-methyl-trans-pent-2-enoyl-ACP + Water  (cytoplasm)
   Genes: 525361.3.peg.2331 or 525361.3.peg.2340
   MetaNetX MNXR27685

37. 3-methylbutanoyl-ACPmalonyl-[acyl-carrier-protein] C-acyltransferase (decarboxylating), EC 2.3.1.41
   3-methylbutanoyl-ACP,isovaleryl-ACP + proton + Malonyl-[acyl-carrier protein] → 5-methyl-3-oxo-hexanoyl-ACP + acyl carrier protein + Carbon dioxide  (cytoplasm)
   Genes: 525361.3.peg.2333 and 525361.3.peg.2338
   MetaNetX MNXR47561

38. 5-methyl-3-oxo-hexanoyl-ACPNADP+ oxidoreductase, EC 1.1.1.100
   5-methyl-3-oxo-hexanoyl-ACP + proton + Nicotinamide adenine dinucleotide phosphate - reduced ⇌ 5-methyl-3-hydroxy-hexanoyl-ACP + Nicotinamide adenine dinucleotide phosphate  (cytoplasm)
   Genes: 525361.3.peg.1949 or 525361.3.peg.2337 or 525361.3.peg.844
   MetaNetX MNXR27659

39. 5-methyl-3-hydroxy-hexanoyl-ACP hydro-lyase, EC 4.2.1.59
   5-methyl-3-hydroxy-hexanoyl-ACP → 5-methyl-trans-hex-2-enoyl-ACP + Water  (cytoplasm)
   Genes: 525361.3.peg.2331 or 525361.3.peg.2340
   MetaNetX MNXR27660

40. 4-methyl-3-oxo-hexanoyl-ACPmalonyl-[acyl-carrier-protein] C-acyltransferase (decarboxylating), EC 2.3.1.41
   2-methylbutanoyl-ACP,2-methylbutyryl-ACP + proton + Malonyl-[acyl-carrier protein] → 4-methyl-3-oxo-hexanoyl-ACP + acyl carrier protein + Carbon dioxide  (cytoplasm)
   Genes: 525361.3.peg.2333 and 525361.3.peg.2338
   MetaNetX MNXR47554

41. 4-methyl-3-oxo-hexanoyl-ACPNADP+ oxidoreductase, EC 1.1.1.100
   4-methyl-3-oxo-hexanoyl-ACP + proton + Nicotinamide adenine dinucleotide phosphate - reduced ⇌ 4-methyl-3-hydroxy-hexanoyl-ACP + Nicotinamide adenine dinucleotide phosphate  (cytoplasm)
   Genes: 525361.3.peg.1949 or 525361.3.peg.2337 or 525361.3.peg.844
   MetaNetX MNXR27634

42. 4-methyl-3-hydroxy-hexanoyl-ACP hydro-lyase, EC 4.2.1.59
   4-methyl-3-hydroxy-hexanoyl-ACP → 4-methyl-trans-hex-2-enoyl-ACP + Water  (cytoplasm)
   Genes: 525361.3.peg.2331 or 525361.3.peg.2340
   MetaNetX MNXR27635

43. 4-methyl-pentanoyl-ACPmalonyl-[acyl-carrier-protein] C-acyltransferase (decarboxylating), EC 2.3.1.41
   4-methyl-pentanoyl-ACP + proton + Malonyl-[acyl-carrier protein] → 6-methyl-3-oxo-heptanoyl-ACP + acyl carrier protein + Carbon dioxide  (cytoplasm)
   Genes: 525361.3.peg.2333 and 525361.3.peg.2338
   MetaNetX MNXR47569

44. 6-methyl-3-oxo-heptanoyl-ACPNADP+ oxidoreductase, EC 1.1.1.100
   6-methyl-3-oxo-heptanoyl-ACP + proton + Nicotinamide adenine dinucleotide phosphate - reduced ⇌ 6-methyl-3-hydroxy-heptanoyl-ACP + Nicotinamide adenine dinucleotide phosphate  (cytoplasm)
   Genes: 525361.3.peg.1949 or 525361.3.peg.2337 or 525361.3.peg.844
   MetaNetX MNXR27688

45. 6-methyl-3-hydroxy-heptanoyl-ACP hydro-lyase, EC 4.2.1.59
   6-methyl-3-hydroxy-heptanoyl-ACP → 6-methyl-trans-hept-2-enoyl-ACP + Water  (cytoplasm)
   Genes: 525361.3.peg.2331 or 525361.3.peg.2340
   MetaNetX MNXR27689

46. 4-methyl-hexanoyl-ACPmalonyl-[acyl-carrier-protein] C-acyltransferase (decarboxylating), EC 2.3.1.41
   4-methyl-hexanoyl-ACP + proton + Malonyl-[acyl-carrier protein] → 6-methyl-3-oxo-octanoyl-ACP + acyl carrier protein + Carbon dioxide  (cytoplasm)
   Genes: 525361.3.peg.2333 and 525361.3.peg.2338
   MetaNetX MNXR47555

47. 6-methyl-3-oxo-octanoyl-ACPNADP+ oxidoreductase, EC 1.1.1.100
   6-methyl-3-oxo-octanoyl-ACP + proton + Nicotinamide adenine dinucleotide phosphate - reduced ⇌ 6-methyl-3-hydroxy-octanoyl-ACP + Nicotinamide adenine dinucleotide phosphate  (cytoplasm)
   Genes: 525361.3.peg.1949 or 525361.3.peg.2337 or 525361.3.peg.844
   MetaNetX MNXR27638

48. 6-methyl-3-hydroxy-octanoyl-ACP hydro-lyase, EC 4.2.1.59
   6-methyl-3-hydroxy-octanoyl-ACP → 6-methyl-trans-oct-2-enoyl-ACP + Water  (cytoplasm)
   Genes: 525361.3.peg.2331 or 525361.3.peg.2340
   MetaNetX MNXR27639

49. 5-methyl-hexanoyl-ACPmalonyl-[acyl-carrier-protein] C-acyltransferase (decarboxylating), EC 2.3.1.41
   5-methyl-hexanoyl-ACP + proton + Malonyl-[acyl-carrier protein] → 7-methyl-3-oxo-octanoyl-ACP + acyl carrier protein + Carbon dioxide  (cytoplasm)
   Genes: 525361.3.peg.2333 and 525361.3.peg.2338
   MetaNetX MNXR47562

50. 7-methyl-3-oxo-octanoyl-ACPNADP+ oxidoreductase, EC 1.1.1.100
   7-methyl-3-oxo-octanoyl-ACP + proton + Nicotinamide adenine dinucleotide phosphate - reduced ⇌ 7-methyl-3-hydroxy-octanoyl-ACP + Nicotinamide adenine dinucleotide phosphate  (cytoplasm)
   Genes: 525361.3.peg.1949 or 525361.3.peg.2337 or 525361.3.peg.844
   MetaNetX MNXR27663

51. 7-methyl-3-hydroxy-octanoyl-ACP hydro-lyase, EC 4.2.1.59
   7-methyl-3-hydroxy-octanoyl-ACP → 7-methyl-trans-oct-2-enoyl-ACP + Water  (cytoplasm)
   Genes: 525361.3.peg.2331 or 525361.3.peg.2340
   MetaNetX MNXR27664

52. 3-oxoacyl-[acyl-carrier-protein] synthase (n-C6:0), EC 2.3.1.41
   Butyryl-ACP (n-C4:0ACP) + proton + Malonyl-[acyl-carrier protein] → 3-Oxohexanoyl-[acyl-carrier protein] + acyl carrier protein + Carbon dioxide  (cytoplasm)
   Genes: 525361.3.peg.2333 and 525361.3.peg.2338
   MetaNetX MNXR81385

53. 3-oxoacyl-[acyl-carrier-protein] reductase (n-C6:0), EC 1.1.1.100
   3-Oxohexanoyl-[acyl-carrier protein] + proton + Nicotinamide adenine dinucleotide phosphate - reduced ⇌ (R)-3-Hydroxyhexanoyl-[acyl-carrier protein] + Nicotinamide adenine dinucleotide phosphate  (cytoplasm)
   Genes: 525361.3.peg.1949 or 525361.3.peg.2337 or 525361.3.peg.844
   MetaNetX MNXR68190

54. 3-hydroxyacyl-[acyl-carrier-protein] dehydratase (n-C6:0), EC 4.2.1.59
   (R)-3-Hydroxyhexanoyl-[acyl-carrier protein] → Water + trans-Hex-2-enoyl-[acyl-carrier protein]  (cytoplasm)
   Genes: 525361.3.peg.2331 or 525361.3.peg.2340
   MetaNetX MNXR68177

55. 6-methyl-heptanoyl-ACPmalonyl-[acyl-carrier-protein] C-acyltransferase (decarboxylating), EC 2.3.1.41
   6-methyl-heptanoyl-ACP + proton + Malonyl-[acyl-carrier protein] → 8-methyl-3-oxo-nonanoyl-ACP + acyl carrier protein + Carbon dioxide  (cytoplasm)
   Genes: 525361.3.peg.2333 and 525361.3.peg.2338
   MetaNetX MNXR47570

56. 8-methyl-3-oxo-nonanoyl-ACPNADP+ oxidoreductase, EC 1.1.1.100
   8-methyl-3-oxo-nonanoyl-ACP + proton + Nicotinamide adenine dinucleotide phosphate - reduced ⇌ 8-methyl-3-hydroxy-nonanoyl-ACP + Nicotinamide adenine dinucleotide phosphate  (cytoplasm)
   Genes: 525361.3.peg.1949 or 525361.3.peg.2337 or 525361.3.peg.844
   MetaNetX MNXR27692

57. 8-methyl-3-hydroxy-nonanoyl-ACP hydro-lyase, EC 4.2.1.59
   8-methyl-3-hydroxy-nonanoyl-ACP → 8-methyl-trans-non-2-enoyl-ACP + Water  (cytoplasm)
   Genes: 525361.3.peg.2331 or 525361.3.peg.2340
   MetaNetX MNXR27693

58. 6-methyl-octanoyl-ACPmalonyl-[acyl-carrier-protein] C-acyltransferase (decarboxylating), EC 2.3.1.41
   6-methyl-octanoyl-ACP + proton + Malonyl-[acyl-carrier protein] → 8-methyl-3-oxo-decanoyl-ACP + acyl carrier protein + Carbon dioxide  (cytoplasm)
   Genes: 525361.3.peg.2333 and 525361.3.peg.2338
   MetaNetX MNXR47556

59. 8-methyl-3-oxo-decanoyl-ACPNADP+ oxidoreductase, EC 1.1.1.100
   8-methyl-3-oxo-decanoyl-ACP + proton + Nicotinamide adenine dinucleotide phosphate - reduced ⇌ 8-methyl-3-hydroxy-decanoyl-ACP + Nicotinamide adenine dinucleotide phosphate  (cytoplasm)
   Genes: 525361.3.peg.1949 or 525361.3.peg.2337 or 525361.3.peg.844
   MetaNetX MNXR27642

60. 8-methyl-3-hydroxy-decanoyl-ACP hydro-lyase, EC 4.2.1.59
   8-methyl-3-hydroxy-decanoyl-ACP → 8-methyl-trans-dec-2-enoyl-ACP + Water  (cytoplasm)
   Genes: 525361.3.peg.2331 or 525361.3.peg.2340
   MetaNetX MNXR27643

61. 7-methyl-octanoyl-ACPmalonyl-[acyl-carrier-protein] C-acyltransferase (decarboxylating), EC 2.3.1.41
   7-methyl-octanoyl-ACP + proton + Malonyl-[acyl-carrier protein] → 9-methyl-3-oxo-decanoyl-ACP + acyl carrier protein + Carbon dioxide  (cytoplasm)
   Genes: 525361.3.peg.2333 and 525361.3.peg.2338
   MetaNetX MNXR47563

62. 9-methyl-3-oxo-decanoyl-ACPNADP+ oxidoreductase, EC 1.1.1.100
   9-methyl-3-oxo-decanoyl-ACP + proton + Nicotinamide adenine dinucleotide phosphate - reduced ⇌ 9-methyl-3-hydroxy-decanoyl-ACP + Nicotinamide adenine dinucleotide phosphate  (cytoplasm)
   Genes: 525361.3.peg.1949 or 525361.3.peg.2337 or 525361.3.peg.844
   MetaNetX MNXR27667

63. 9-methyl-3-hydroxy-decanoyl-ACP hydro-lyase, EC 4.2.1.59
   9-methyl-3-hydroxy-decanoyl-ACP → 9-methyl-trans-dec-2-enoyl-ACP + Water  (cytoplasm)
   Genes: 525361.3.peg.2331 or 525361.3.peg.2340
   MetaNetX MNXR27668

64. 3-oxoacyl-[acyl-carrier-protein] synthase (n-C8:0), EC 2.3.1.41
   proton + Hexanoyl-ACP (n-C6:0ACP) + Malonyl-[acyl-carrier protein] → 3-Oxooctanoyl-[acyl-carrier protein] + acyl carrier protein + Carbon dioxide  (cytoplasm)
   Genes: 525361.3.peg.2333 and 525361.3.peg.2338
   MetaNetX MNXR81386

65. 3-oxoacyl-[acyl-carrier-protein] reductase (n-C8:0), EC 1.1.1.100
   3-Oxooctanoyl-[acyl-carrier protein] + proton + Nicotinamide adenine dinucleotide phosphate - reduced ⇌ (R)-3-Hydroxyoctanoyl-[acyl-carrier protein] + Nicotinamide adenine dinucleotide phosphate  (cytoplasm)
   Genes: 525361.3.peg.1949 or 525361.3.peg.2337 or 525361.3.peg.844
   MetaNetX MNXR68191

66. 3-hydroxyacyl-[acyl-carrier-protein] dehydratase (n-C8:0), EC 4.2.1.59
   (R)-3-Hydroxyoctanoyl-[acyl-carrier protein] → Water + trans-Oct-2-enoyl-[acyl-carrier protein]  (cytoplasm)
   Genes: 525361.3.peg.2331 or 525361.3.peg.2340
   MetaNetX MNXR68178

67. 8-methyl-decanoyl-ACPmalonyl-[acyl-carrier-protein] C-acyltransferase (decarboxylating), EC 2.3.1.41
   8-methyl-decanoyl-ACP + proton + Malonyl-[acyl-carrier protein] → 10-methyl-3-oxo-dodecanoyl-ACP + acyl carrier protein + Carbon dioxide  (cytoplasm)
   Genes: 525361.3.peg.2333 and 525361.3.peg.2338
   MetaNetX MNXR47557

68. 10-methyl-3-oxo-dodecanoyl-ACPNADP+ oxidoreductase, EC 1.1.1.100
   10-methyl-3-oxo-dodecanoyl-ACP + proton + Nicotinamide adenine dinucleotide phosphate - reduced ⇌ 10-methyl-3-hydroxy-dodecanoyl-ACP + Nicotinamide adenine dinucleotide phosphate  (cytoplasm)
   Genes: 525361.3.peg.1949 or 525361.3.peg.2337 or 525361.3.peg.844
   MetaNetX MNXR27646

69. 10-methyl-3-hydroxy-dodecanoyl-ACP hydro-lyase, EC 4.2.1.59
   10-methyl-3-hydroxy-dodecanoyl-ACP → 10-methyl-trans-dodec-2-enoyl-ACP + Water  (cytoplasm)
   Genes: 525361.3.peg.2331 or 525361.3.peg.2340
   MetaNetX MNXR27647

70. 8-methyl-nonanoyl-ACPmalonyl-[acyl-carrier-protein] C-acyltransferase (decarboxylating), EC 2.3.1.41
   8-methyl-nonanoyl-ACP + proton + Malonyl-[acyl-carrier protein] → 10-methyl-3-oxo-undecanoyl-ACP + acyl carrier protein + Carbon dioxide  (cytoplasm)
   Genes: 525361.3.peg.2333 and 525361.3.peg.2338
   MetaNetX MNXR47571

71. 10-methyl-3-oxo-undecanoyl-ACPNADP+ oxidoreductase, EC 1.1.1.100
   10-methyl-3-oxo-undecanoyl-ACP + proton + Nicotinamide adenine dinucleotide phosphate - reduced ⇌ 10-methyl-3-hydroxy-undecanoyl-ACP + Nicotinamide adenine dinucleotide phosphate  (cytoplasm)
   Genes: 525361.3.peg.1949 or 525361.3.peg.2337 or 525361.3.peg.844
   MetaNetX MNXR27696

72. 10-methyl-3-hydroxy-undecanoyl-ACP hydro-lyase, EC 4.2.1.59
   10-methyl-3-hydroxy-undecanoyl-ACP → 10-methyl-trans-undec-2-enoyl-ACP + Water  (cytoplasm)
   Genes: 525361.3.peg.2331 or 525361.3.peg.2340
   MetaNetX MNXR27697

73. 9-methyl-decanoyl-ACPmalonyl-[acyl-carrier-protein] C-acyltransferase (decarboxylating), EC 2.3.1.41
   9-methyl-decanoyl-ACP + proton + Malonyl-[acyl-carrier protein] → 11-methyl-3-oxo-dodecanoyl-ACP + acyl carrier protein + Carbon dioxide  (cytoplasm)
   Genes: 525361.3.peg.2333 and 525361.3.peg.2338
   MetaNetX MNXR47564

74. 11-methyl-3-oxo-dodecanoyl-ACPNADP+ oxidoreductase, EC 1.1.1.100
   11-methyl-3-oxo-dodecanoyl-ACP + proton + Nicotinamide adenine dinucleotide phosphate - reduced ⇌ 11-methyl-3-hydroxy-dodecanoyl-ACP + Nicotinamide adenine dinucleotide phosphate  (cytoplasm)
   Genes: 525361.3.peg.1949 or 525361.3.peg.2337 or 525361.3.peg.844
   MetaNetX MNXR27671

75. 11-methyl-3-hydroxy-dodecanoyl-ACP hydro-lyase, EC 4.2.1.59
   11-methyl-3-hydroxy-dodecanoyl-ACP → 11-methyl-trans-dodec-2-enoyl-ACP + Water  (cytoplasm)
   Genes: 525361.3.peg.2331 or 525361.3.peg.2340
   MetaNetX MNXR27672

76. fatty-acid--CoA ligase (tetradecanoate)
   ATP + Coenzyme A + tetradecanoate (n-C14:0) ⇌ AMP + Diphosphate + Tetradecanoyl-CoA (n-C14:0CoA)  (cytoplasm)
   Genes: 525361.3.peg.2577
   MetaNetX MNXR99145

77. C160 Fatty Acid Activation, EC 6.2.1.3
   ATP + Coenzyme A + Hexadecanoate (n-C16:0) → AMP + Palmitoyl-CoA (n-C16:0CoA) + Diphosphate  (cytoplasm)
   Genes: 525361.3.peg.2577

78. Fatty-Acid- Coenzyme A Ligase (Hexadecenoate)
   ATP + Coenzyme A + Hexadecenoate (n-C16:1) ⇌ AMP + Hexadecenoyl-CoA (n-C16:1CoA) + Diphosphate  (cytoplasm)
   Genes: 525361.3.peg.2577
   MetaNetX MNXR99156

79. C180 Fatty Acid Activation, EC 6.2.1.3
   ATP + Coenzyme A + octadecanoate (n-C18:0) → AMP + Diphosphate + Stearoyl-CoA (n-C18:0CoA)  (cytoplasm)
   Genes: 525361.3.peg.2577

80. C181 Fatty Acid Activation, EC 6.2.1.3
   ATP + Coenzyme A + octadecenoate (n-C18:1) → AMP + Octadecenoyl-CoA (n-C18:1CoA) + Diphosphate  (cytoplasm)
   Genes: 525361.3.peg.2577

81. fatty-acid--CoA ligase (ANTEISO15), EC 6.2.1.3
   ATP + Coenzyme A + Fatty acid (Anteiso-C15:0) ⇌ fa4coa,Anteiso-C15:0 CoA Anteisopentadecanoyl-CoA + AMP + Diphosphate  (cytoplasm)
   Genes: 525361.3.peg.2577
   MetaNetX MNXR27602

82. fatty-acid--CoA ligase (ANTEISO17), EC 6.2.1.3
   ATP + Coenzyme A + Fatty acid (Anteiso-C17:0) ⇌ fa12coa,Anteiso-C17:0 CoA Anteisoheptadecanoyl-CoA + AMP + Diphosphate  (cytoplasm)
   Genes: 525361.3.peg.2577
   MetaNetX MNXR27605

83. fatty-acid--CoA ligase (ISO14), EC 6.2.1.3
   ATP + Coenzyme A + Fatty acid (Iso-C14:0) ⇌ AMP + fa1coa,Iso-C14:0 CoA Isotetradecanoyl-CoA + Diphosphate  (cytoplasm)
   Genes: 525361.3.peg.2577
   MetaNetX MNXR27601

84. fatty-acid--CoA ligase (ISO15), EC 6.2.1.3
   ATP + Coenzyme A + Fatty acid (Iso-C15:0) ⇌ AMP + fa3coa,Iso-C15:0 CoA Isopentadecanoyl-CoA + Diphosphate  (cytoplasm)
   Genes: 525361.3.peg.2577
   MetaNetX MNXR27603

85. fatty-acid--CoA ligase (ISO16), EC 6.2.1.3
   ATP + Coenzyme A + Fatty acid (iso-C16:0) ⇌ AMP + fa6coa,Iso-C16:0 CoA Isohexadecanoyl-CoA + Diphosphate  (cytoplasm)
   Genes: 525361.3.peg.2577
   MetaNetX MNXR27604

86. fatty-acid--CoA ligase (ISO17), EC 6.2.1.3
   ATP + Coenzyme A + Fatty acid (Iso-C17:0) ⇌ AMP + fa11coa, Iso-C17:0 CoA Isoheptadecanoyl-CoA + Diphosphate  (cytoplasm)
   Genes: 525361.3.peg.2577
   MetaNetX MNXR27606

87. beta-ketoacyl-ACP synthase, EC 2.3.1.41
   Acetyl-ACP + proton + Malonyl-[acyl-carrier protein] → acyl carrier protein + Acetoacetyl-ACP + Carbon dioxide  (cytoplasm)
   Genes: 525361.3.peg.2333 and 525361.3.peg.2338
   MetaNetX MNXR83172

88. 3-oxoacyl-[acyl-carrier-protein] reductase (n-C4:0), EC 1.1.1.100
   Acetoacetyl-ACP + proton + Nicotinamide adenine dinucleotide phosphate - reduced ⇌ (3R)-3-Hydroxyacyl-[acyl-carrier protein] + Nicotinamide adenine dinucleotide phosphate  (cytoplasm)
   Genes: 525361.3.peg.1949 or 525361.3.peg.2337 or 525361.3.peg.844
   MetaNetX MNXR74285

89. 3-hydroxyacyl-[acyl-carrier-protein] dehydratase (n-C4:0), EC 4.2.1.59
   (3R)-3-Hydroxyacyl-[acyl-carrier protein] → But-2-enoyl-[acyl-carrier protein] + Water  (cytoplasm)
   Genes: 525361.3.peg.2331 or 525361.3.peg.2340
   MetaNetX MNXR71008